Pentose phosphate pathway in Streptococcus pneumoniae 2081074
Subsystem of AGORA2 Streptococcus pneumoniae 2081074, a genome-scale metabolic model of Streptococcus pneumoniae 2081074, version 2.01. It holds 19 reactions and 20 genes.

1. 2-dehydro-3-deoxy-D-gluconate-6-phosphate, EC 4.1.2.14
   2-Dehydro-3-deoxy-D-gluconate 6-phosphate <=> Glyceraldehyde 3-phosphate + Pyruvate  (cytosol)
   Genes: 914137.3.356_1.peg
   MetaNetX MNXR55318

2. 2-Deoxy-D-ribose-5-phosphate acetaldehyde-lyase, EC 4.1.2.4
   2-deoxy-D-ribose 5-phosphate(2-) <=> Acetaldehyde + Glyceraldehyde 3-phosphate  (cytosol)
   Genes: AMCSP09_RS05810
   MetaNetX MNXR50871

3. Transaldolase, EC 2.2.1.2
   Glyceraldehyde 3-phosphate + Sedoheptulose 7-phosphate <=> D-Erythrose 4-phosphate + D-Fructose 6-phosphate  (cytosol)
   Genes: 914137.3.292_41.peg or 914137.3.293_41.peg
   KEGG R01827; MetaNetX MNXR104715

4. Sedoheptulose 1,7-bisphosphate D-glyceraldehyde-3-phosphate-lyase, EC 4.1.2.13
   Sedoheptulose 1,7-bisphosphate <=> Dihydroxyacetone phosphate + D-Erythrose 4-phosphate  (cytosol)
   Genes: AMCSP09_RS07370
   MetaNetX MNXR2186

5. Transketolase, EC 2.2.1.1
   D-Erythrose 4-phosphate + D-xylulose 5-phosphate(2-) <=> D-Fructose 6-phosphate + Glyceraldehyde 3-phosphate  (cytosol)
   Genes: 914137.3.1746_42.peg or 914137.3.2114_43.peg or 914137.3.2115_44.peg or 914137.3.39_42.peg
   KEGG R01830; MetaNetX MNXR104869

6. Transketolase, EC 2.2.1.1
   alpha-D-Ribose 5-phosphate + D-xylulose 5-phosphate(2-) <=> Glyceraldehyde 3-phosphate + Sedoheptulose 7-phosphate  (cytosol)
   Genes: 914137.3.1746_42.peg or 914137.3.2114_43.peg or 914137.3.2115_44.peg or 914137.3.39_42.peg
   MetaNetX MNXR104868

7. ATPSedoheptulose 7-phosphate 1-phosphotransferase, EC 2.7.1.11
   ATP + Sedoheptulose 7-phosphate => ADP + H+ + Sedoheptulose 1,7-bisphosphate  (cytosol)
   Genes: AMCSP09_RS08480
   MetaNetX MNXR4174

8. beta-D-Glucose-6-phosphateNADP+ 1-oxoreductase, EC 1.1.1.49
   beta-D-glucose 6-phosphate + NADP+ <=> 6-phospho-D-glucono-1,5-lactone + H+ + NADPH  (cytosol)
   Genes: 914137.3.1385_46.peg
   MetaNetX MNXR2456

9. 6-Phosphogluconolactonase, EC 3.1.1.31
   6-phospho-D-glucono-1,5-lactone + H2O => 6-Phospho-D-gluconate + H+  (cytosol)
   Genes: 914137.3.1632_32.peg
   Rhea 12559; KEGG R02035; MetaNetX MNXR102539

10. Phosphogluconate Dehydrogenase, EC 1.1.1.351, 1.1.1.44
   6-Phospho-D-gluconate + NADP+ => CO2 + NADPH + D-ribulose 5-phosphate(2-)  (cytosol)
   Genes: 914137.3.412_18.peg
   Rhea 10119; KEGG R01528; MetaNetX MNXR100389

11. Ribulose 5-Phosphate 3-Epimerase, EC 5.1.3.1
   D-ribulose 5-phosphate(2-) <=> D-xylulose 5-phosphate(2-)  (cytosol)
   Genes: AMCSP09_RS06095 or AMCSP09_RS11670
   KEGG R01529; MetaNetX MNXR104083

12. Ribose-5-Phosphate Isomerase, EC 5.3.1.6
   alpha-D-Ribose 5-phosphate <=> D-ribulose 5-phosphate(2-)  (cytosol)
   Genes: AMCSP09_RS05870
   MetaNetX MNXR104084

13. glucose 6-phosphate dehydrogenase
   D-Glucose 6-phosphate + NADP+ => 6-phospho-D-glucono-1,5-lactone + H+ + NADPH  (cytosol)
   Genes: 914137.3.1385_46.peg

14. Phosphopentomutase, EC 5.4.2.-, 5.4.2.2, 5.4.2.7
   alpha-D-Ribose 1-phosphate <=> alpha-D-Ribose 5-phosphate  (cytosol)
   Genes: AMCSP09_RS05865
   MetaNetX MNXR103115

15. Phosphoribosylpyrophosphate Synthetase, EC 2.7.6.1
   ATP + alpha-D-Ribose 5-phosphate <=> AMP + H+ + 5-Phospho-alpha-D-ribose 1-diphosphate  (cytosol)
   Genes: AMCSP09_RS09410 or AMCSP09_RS03805
   MetaNetX MNXR103215

16. L-ribulokinase (L-ribulose), EC 2.7.1.16
   ATP + L-Ribulose => ADP + H+ + L-Ribulose 5-phosphate  (cytosol)
   MetaNetX MNXR5448

17. Xylitol Dehydrogenase (D-Xyulose-Forming), EC 1.1.1.9
   NAD+ + xylitol <=> H+ + NADH + D-xylulose  (cytosol)
   Genes: AMCSP09_RS10135
   MetaNetX MNXR84426

18. Xylulokinase, EC 2.7.1.17
   ATP + D-xylulose => ADP + H+ + D-xylulose 5-phosphate(2-)  (cytosol)
   KEGG R01639; MetaNetX MNXR105255

19. 2-Deoxy-D-Ribose 1-Phosphate 1, 5-Phosphomutase Ec:5.4.2.7
   2-Deoxy-D-ribose 1-phosphate <=> 2-deoxy-D-ribose 5-phosphate(2-)  (cytosol)
   Genes: AMCSP09_RS05865
   MetaNetX MNXR4396

Genes: AMCSP09_RS05810, 914137.3.356_1.peg, AMCSP09_RS07370, 914137.3.1385_46.peg, 914137.3.412_18.peg, AMCSP09_RS08480, 914137.3.1632_32.peg, AMCSP09_RS05865, AMCSP09_RS09410, AMCSP09_RS03805, AMCSP09_RS06095, AMCSP09_RS11670, AMCSP09_RS05870, 914137.3.292_41.peg, 914137.3.293_41.peg, 914137.3.1746_42.peg, 914137.3.2114_43.peg, 914137.3.2115_44.peg, 914137.3.39_42.peg, AMCSP09_RS10135